Pyrimidine metabolism in Ureaplasma urealyticum serovar 10 (strain ATCC 33699 / Western)
Subsystem of Path2Models BMID000000141713, a genome-scale metabolic model of Ureaplasma urealyticum serovar 10 (strain ATCC 33699 / Western). It holds 39 reactions and 22 genes.
The model assigns no subsystems; reactions are grouped by the KEGG pathway of their KEGG reaction, so a group may be only a fragment of its pathway. Arrows are two-way because the pipeline did not curate directions.

1. ATP:UMP phosphotransferase (MNXR56029_i), EC 2.7.4.14, 2.7.4.22, 2.7.4.25, 2.7.4.4
   UDP + ADP <-> ATP + UMP(2-)  (intracellular)
   Genes: UUR10_0596 or UUR10_0349

2. UMP:diphosphate phospho-alpha-D-ribosyltransferase (MNXR56037_i), EC 2.4.2.9
   uracil + 5-phosphoribosyl diphosphate <-> diphosphate(3-) + UMP(2-)  (intracellular)
   Genes: UUR10_0130

3. UTP:RNA uridylyltransferase (MNXR59158_i), EC 2.7.7.48, 2.7.7.52, 2.7.7.6
   diphosphate(3-) + A 3'-phosphopolynucleotide <-> UTP (3-) + A 3'-phosphopolynucleotide  (intracellular)
   Genes: UUR10_0178 or UUR10_0179 or UUR10_0252 or UUR10_0702

4. CTP:RNA cytidylyltransferase (DNA-directed) (MNXR59157_i), EC 2.7.7.48, 2.7.7.6
   A 3'-phosphopolynucleotide + CTP(3-) <-> diphosphate(3-) + A 3'-phosphopolynucleotide  (intracellular)
   Genes: UUR10_0178 or UUR10_0179 or UUR10_0252 or UUR10_0702

5. Deoxycytidine triphosphate:DNA deoxynucleotidyltransferase (DNA-directed) (MNXR14584_i), EC 2.7.7.7
   diphosphate(3-) + DNA <-> dCTP(3-) + DNA  (intracellular)
   Genes: UUR10_0019 or UUR10_0085 or UUR10_0099 or UUR10_0335 or UUR10_0420 or UUR10_0459 or UUR10_0460

6. dCTP:uridine 5'-phosphotransferase (MNXR59354_i), EC 2.7.1.48
   2 H(+) + dCDP + UMP(2-) <-> uridine + dCTP(3-)  (intracellular)
   Genes: UUR10_0339

7. dCTP:cytidine 5'-phosphotransferase (MNXR59359_i), EC 2.7.1.48
   2 H(+) + CMP + dCDP <-> cytidine + dCTP(3-)  (intracellular)
   Genes: UUR10_0339

8. ATP:cytidine 5'-phosphotransferase (MNXR1376_i), EC 2.7.1.-, 2.7.1.48, 2.7.1.76
   H(+) + CMP + ADP <-> ATP + cytidine  (intracellular)
   Genes: UUR10_0339

9. UTP:cytidine 5'-phosphotransferase (MNXR59163_i), EC 2.7.1.48
   2 H(+) + UDP + CMP <-> UTP (3-) + cytidine  (intracellular)
   Genes: UUR10_0339

10. GTP:cytidine 5'-phosphotransferase (MNXR55181_i), EC 2.7.1.-, 2.7.1.48
   H(+) + cytidine + GTP <-> H(+) + GDP(2-) + CMP  (intracellular)
   Genes: UUR10_0339

11. GTP:uridine 5'-phosphotransferase (MNXR56043_i), EC 2.7.1.48
   H(+) + uridine + GTP <-> H(+) + GDP(2-) + UMP(2-)  (intracellular)
   Genes: UUR10_0339

12. ATP:uridine 5'-phosphotransferase (MNXR5306_i), EC 2.7.1.48
   H(+) + ADP + UMP(2-) <-> uridine + ATP  (intracellular)
   Genes: UUR10_0339

13. UTP:uridine 5'-phosphotransferase (MNXR59210_i), EC 2.7.1.48
   2 H(+) + UDP + UMP(2-) <-> UTP (3-) + uridine  (intracellular)
   Genes: UUR10_0339

14. ITP:uridine 5'-phosphotransferase (MNXR56044_i), EC 2.7.1.48
   2 H(+) + UMP(2-) + IDP <-> uridine + ITP(3-)  (intracellular)
   Genes: UUR10_0339

15. ITP:cytidine 5'-phosphotransferase (MNXR59209_i), EC 2.7.1.48
   2 H(+) + CMP + IDP <-> cytidine + ITP(3-)  (intracellular)
   Genes: UUR10_0339

16. dATP:cytidine 5'-phosphotransferase (MNXR59265_i), EC 2.7.1.48
   H(+) + CMP + dADP <-> dATP + cytidine  (intracellular)
   Genes: UUR10_0339

17. dGTP:cytidine 5'-phosphotransferase (MNXR59318_i), EC 2.7.1.48
   2 H(+) + CMP + dGDP <-> cytidine + dGTP(3-)  (intracellular)
   Genes: UUR10_0339

18. dTTP:cytidine 5'-phosphotransferase (MNXR59319_i), EC 2.7.1.48
   2 H(+) + dTDP + CMP <-> cytidine + dTTP(3-)  (intracellular)
   Genes: UUR10_0339

19. dUTP:cytidine 5'-phosphotransferase (MNXR59360_i), EC 2.7.1.48
   2 H(+) + CMP + dUDP <-> cytidine + dUTP(3-)  (intracellular)
   Genes: UUR10_0339

20. Cytidine aminohydrolase (MNXR1374_i), EC 3.5.4.5
   H(+) + H2O + cytidine <-> NH4(+) + uridine  (intracellular)
   Genes: UUR10_0622

21. UTP:ammonia ligase (ADP-forming) (MNXR1317_i), EC 6.3.4.2
   2 H(+) + CTP(3-) + ADP + phosphate <-> UTP (3-) + NH4(+) + ATP  (intracellular)
   Genes: UUR10_0282

22. Deoxycytidine aminohydrolase (MNXR1478_i), EC 3.5.4.14, 3.5.4.5
   H(+) + H2O + 2'-deoxycytidine <-> NH4(+) + 2'-deoxyuridine  (intracellular)
   Genes: UUR10_0622

23. ATP:deoxyuridine 5'-phosphotransferase (MNXR1812_i), EC 2.7.1.21, 2.7.1.76
   H(+) + dUMP + ADP <-> ATP + 2'-deoxyuridine  (intracellular)
   Genes: UUR10_0699

24. deoxyuridine:orthophosphate 2-deoxy-D-ribosyltransferase (MNXR1813_i), EC 2.4.2.1, 2.4.2.2, 2.4.2.23, 2.4.2.4
   2'-deoxyuridine + phosphate <-> uracil + 2-deoxy-alpha-D-ribose 1-phosphate(2-)  (intracellular)
   Genes: UUR10_0279

25. UTP:L-glutamine amido-ligase (ADP-forming) (MNXR32700_i), EC 6.3.4.2
   2 H(+) + CTP(3-) + ADP + L-glutamate + phosphate <-> UTP (3-) + H2O + ATP + L-glutamine zwitterion  (intracellular)
   Genes: UUR10_0282

26. dATP:uridine 5'-phosphotransferase (MNXR59266_i), EC 2.7.1.48
   H(+) + dADP + UMP(2-) <-> dATP + uridine  (intracellular)
   Genes: UUR10_0339

27. dGTP:uridine 5'-phosphotransferase (MNXR59295_i), EC 2.7.1.48
   2 H(+) + dGDP + UMP(2-) <-> uridine + dGTP(3-)  (intracellular)
   Genes: UUR10_0339

28. dTTP:uridine 5'-phosphotransferase (MNXR59320_i), EC 2.7.1.48
   2 H(+) + dTDP + UMP(2-) <-> uridine + dTTP(3-)  (intracellular)
   Genes: UUR10_0339

29. deoxythymidine triphosphate:DNA deoxynucleotidyltransferase (DNA-directed) (MNXR14585_i), EC 2.7.7.7
   diphosphate(3-) + DNA <-> dTTP(3-) + DNA  (intracellular)
   Genes: UUR10_0019 or UUR10_0085 or UUR10_0099 or UUR10_0335 or UUR10_0420 or UUR10_0459 or UUR10_0460

30. dUTP:uridine 5'-phosphotransferase (MNXR59355_i), EC 2.7.1.48
   2 H(+) + dUDP + UMP(2-) <-> uridine + dUTP(3-)  (intracellular)
   Genes: UUR10_0339

31. Cytidine:orthophosphate alpha-D-ribosyltransferase (MNXR4547_i), EC 2.4.2.2
   cytidine + phosphate <-> alpha-D-ribose 1-phosphate(2-) + cytosine  (intracellular)
   Genes: UUR10_0377

32. Cytidine ribohydrolase (MNXR57736_i), EC 3.2.2.1, 3.2.2.3, 3.2.2.8
   H2O + cytidine <-> beta-D-ribose + cytosine  (intracellular)
   Genes: UUR10_0377

33. ATP:CMP phosphotransferase (MNXR55182_i), EC 2.7.4.14, 2.7.4.25, 2.7.4.3
   CDP + ADP <-> ATP + CMP  (intracellular)
   Genes: UUR10_0349

34. NADPH:oxidized-thioredoxin oxidoreductase (MNXR5117_i), EC 1.6.4.5, 1.8.1.9
   H(+) + thioredoxin disulfide + NADPH <-> thioredoxin + NADP(+)  (intracellular)
   Genes: UUR10_0080

35. ATP:dCMP phosphotransferase (MNXR55188_i), EC 2.7.4.14, 2.7.4.25, 2.7.4.-
   dCDP + ADP <-> dCMP(2-) + ATP  (intracellular)
   Genes: UUR10_0349

36. dCDP nucleotidohydrolase (MNXR55753_i), EC 3.6.1.12, 3.6.1.15, 3.6.1.19, 3.6.1.6, 3.6.1.9
   H2O + dCDP <-> H(+) + dCMP(2-) + phosphate  (intracellular)
   Genes: UUR10_0349

37. ATP:dUMP phosphotransferase (MNXR56041_i), EC 2.7.4.14, 2.7.4.22, 2.7.4.25, 2.7.4.4, 2.7.4.9, 2.7.4.-
   dUDP + ADP <-> dUMP + ATP  (intracellular)
   Genes: UUR10_0020

38. ATP:dTMP phosphotransferase (MNXR55303_i), EC 2.7.4.12, 2.7.4.9
   dTDP + ADP <-> dTMP + ATP  (intracellular)
   Genes: UUR10_0020

39. ATP:thymidine 5'-phosphotransferase (MNXR5091_i), EC 2.7.1.21
   H(+) + dTMP + ADP <-> ATP + thymidine  (intracellular)
   Genes: UUR10_0699

Genes: UUR10_0596, UUR10_0349, UUR10_0178, UUR10_0179, UUR10_0252, UUR10_0702, UUR10_0282, UUR10_0130, UUR10_0339, UUR10_0622, UUR10_0377, UUR10_0080, UUR10_0019, UUR10_0085, UUR10_0099, UUR10_0335, UUR10_0420, UUR10_0459, UUR10_0460, UUR10_0020, UUR10_0699, UUR10_0279